1313.39228 (emmamglass/PATHGENN): genome-scale metabolic model of an organism or community that the file does not name
File 1313.39228.sbml in the GitHub repository emmamglass/PATHGENN.

The model has 941 reactions, 1025 metabolites and 686 genes. Metabolites by compartment: cytosol 986, extracellular 39.
The model file names no subsystems; reactions are grouped by the subsystem or pathway that their identifiers have in BiGG, VMH, KEGG or MetaCyc, so a group may be only a fragment of its pathway.

Subsystems (reactions, genes):
- Reactions with no subsystem: 86, 91
- Purine metabolism: 66, 68
- Pyrimidine metabolism: 55, 47
- Exchange and demand reactions: 46, 0
- Fatty acid biosynthesis: 36, 12
- Transport: 35, 0
- Galactose metabolism: 28, 45
- Glycolysis / Gluconeogenesis: 27, 38
- Cysteine and methionine metabolism: 25, 29
- Metabolism of xenobiotics by cytochrome P450: 20, 6
- Phenylalanine, tyrosine and tryptophan biosynthesis: 19, 30
- Arginine and proline metabolism: 18, 20
- Pentose phosphate pathway: 18, 26
- Valine, leucine and isoleucine biosynthesis: 17, 9
- Nicotinate and nicotinamide metabolism: 16, 17
- Amino sugar and nucleotide sugar metabolism: 15, 20
- One carbon pool by folate: 14, 12
- Starch and sucrose metabolism: 14, 20
- Glycine, serine and threonine metabolism: 14, 20
- Alanine, aspartate and glutamate metabolism: 13, 17
- Fructose and mannose metabolism: 13, 26
- Folate biosynthesis: 12, 8
- Pantothenate and CoA biosynthesis: 12, 11
- Glycerophospholipid metabolism: 11, 8
- Phenylalanine metabolism: 11, 13
- Lysine biosynthesis: 11, 13
- Terpenoid backbone biosynthesis: 11, 7
- Chlorocyclohexane and chlorobenzene degradation: 11, 4
- Riboflavin metabolism: 10, 13
- Thiamine metabolism: 10, 12
- Valine, leucine and isoleucine degradation: 10, 3
- Porphyrin and chlorophyll metabolism: 9, 13
- Drug metabolism - other enzymes: 9, 13
- Peptidoglycan biosynthesis: 9, 8
- Pentose and glucuronate interconversions: 8, 9
- Ubiquinone and other terpenoid-quinone biosynthesis: 8, 4
- Pyruvate metabolism: 8, 17
- Naphthalene degradation: 8, 6
- Glycerolipid metabolism: 7, 10
- Vitamin B6 metabolism: 7, 4
- Fatty acid elongation: 7, 1
- Aminobenzoate degradation: 6, 8
- Selenocompound metabolism: 6, 15
- Glutathione metabolism: 6, 8
- Methane metabolism: 5, 6
- Benzoate degradation: 5, 4
- Sphingolipid metabolism: 4, 11
- Nitrogen metabolism: 4, 6
- Inositol phosphate metabolism: 4, 3
- Drug metabolism - cytochrome P450: 4, 6
- Propanoate metabolism: 4, 7
- Polycyclic aromatic hydrocarbon degradation: 4, 1
- Nitrotoluene degradation: 4, 2
- Ethylbenzene degradation: 4, 1
- Chloroalkane and chloroalkene degradation: 4, 6
- Glyoxylate and dicarboxylate metabolism: 4, 6
- Limonene and pinene degradation: 4, 1
- Butirosin and neomycin biosynthesis: 3, 5
- Tryptophan metabolism: 3, 5
- D-Alanine metabolism: 3, 5
- D-Glutamine and D-glutamate metabolism: 3, 4
- Xylene degradation: 3, 2
- Sulfur metabolism: 3, 5
- Streptomycin biosynthesis: 3, 7
- Toluene degradation: 3, 1
- Aminoacyl-tRNA biosynthesis: 2, 6
- Ascorbate and aldarate metabolism: 2, 9
- Styrene degradation: 2, 4
- Cyanoamino acid metabolism: 2, 2
- Phenylpropanoid biosynthesis: 2, 3
- Arachidonic acid metabolism: 2, 3
- Lipoic acid metabolism: 2, 1
- Taurine and hypotaurine metabolism: 2, 4
- Lipopolysaccharide biosynthesis: 2, 2
- Carbon fixation in photosynthetic organisms: 2, 6
- Fatty Acid Degradation: 2, 6
- Tyrosine metabolism: 2, 5
- Fluorobenzoate degradation: 2, 1
- Biotin metabolism: 2, 2
- Butanoate metabolism: 2, 2
- C4 photosynthetic carbon assimilation cycle, NAD-ME type: 2, 0
- S-methyl-5'-thioadenosine degradation III: 1, 5
- Biosynthesis of unsaturated fatty acids: 1, 2
- base-degraded thiamine salvage: 1, 2
- pyruvate fermentation to acetate and lactate I: 1, 4
- Polyketide sugar unit biosynthesis: 1, 1
- glycerol degradation V: 1, 5
- Glycosphingolipid biosynthesis - ganglio series: 1, 4
- trehalose degradation I (low osmolarity): 1, 1
- Biosynthesis of ansamycins: 1, 5
- Retinol metabolism: 1, 4
- beta-Alanine metabolism: 1, 1
- unsaturated, even numbered fatty acid beta-oxidation: 1, 1
- superpathway of seleno-compound metabolism: 1, 1
- lactose degradation II: 1, 3
- cyanate degradation: 1, 1
- Synthesis and degradation of ketone bodies: 1, 1
- molybdenum cofactor biosynthesis: 1, 2
- Penicillin and cephalosporin biosynthesis: 1, 1
- Steroid hormone biosynthesis: 1, 2
- Biosynthesis of vancomycin group antibiotics: 1, 1
- N-Glycan biosynthesis: 1, 1
- superpathway of cytosolic glycolysis (plants), pyruvate dehydrogenase and TCA cycle: 1, 1
- iron reduction and absorption: 1, 0
- rubber biosynthesis: 1, 0
- anaerobic aromatic compound degradation (Thauera aromatica): 1, 0
- poly(ribitol phosphate) wall teichoic acid biosynthesis I (B. subtilis): 1, 0
- palmitate biosynthesis I (animals and fungi): 1, 0
- L-lysine biosynthesis I: 1, 0
- enterobacterial common antigen biosynthesis: 1, 0

Biomass reaction Biomass Reaction: 0.4 Protein biosynthesis + 0.15 RNA transcription + 0.05 DNA replication + 0.05 Lipid + 0.2 Cell Wall polymer + 0.2 Cofactor Pool + 20 H2O + 20 ATP => Biomass + 20 ADP + 20 Phosphate